Path2Models BMID000000142664: alpha-Linolenic acid metabolism
Organism: Chlamydia trachomatis F/SW5
1 reaction and 1 gene.
The model assigns no subsystems; reactions are grouped by the KEGG pathway of their KEGG reaction, so a group may be only a fragment of its pathway. Arrows are two-way because the pipeline did not curate directions.

1. R07902 (MNXR60559_i), EC 3.1.2.20, 3.2.1.-
   H2O + jasmonoyl-CoA ⇌ H(+) + CoA + (+)-7-iso-jasmonate  (intracellular)
   Genes: MetaCyc_GJU4_566_MONOMER